Glyoxylate and dicarboxylate metabolism in Borrelia afzelii HLJ01
Subsystem of Path2Models BMID000000142692, a genome-scale metabolic model of Borrelia afzelii HLJ01. It holds 4 reactions and 3 genes.
The model assigns no subsystems; reactions are grouped by the KEGG pathway of their KEGG reaction, so a group may be only a fragment of its pathway. Arrows are two-way because the pipeline did not curate directions.

1. Acetyl-CoA:acetyl-CoA C-acetyltransferase, EC 2.3.1.16, 2.3.1.9
   CoA + acetoacetyl-CoA(4-) ⇌ 2 acetyl-CoA(4-)  (intracellular)
   Genes: BafHLJ01_0113
   KEGG R00238

2. 2-Phosphoglycolate phosphohydrolase, EC 3.1.3.18
   H2O + 2-phosphonatoglycolate(3-) ⇌ glycolate + phosphate  (intracellular)
   Genes: BafHLJ01_0745
   KEGG R01334

3. 5,10-Methylenetetrahydrofolate:glycine hydroxymethyltransferase, EC 2.1.2.1
   (6R)-5,10-methylenetetrahydrofolate + H2O + glycine ⇌ L-serine + (6S)-5,6,7,8-tetrahydrofolate  (intracellular)
   Genes: BafHLJ01_0657
   KEGG R00945

4. L-Serine:glyoxylate aminotransferase, EC 2.6.1.45
   L-serine + glyoxylate ⇌ glycine + 3-hydroxypyruvate  (intracellular)
   Genes: BafHLJ01_0657
   KEGG R00588